One subsystem of ecModel_batch (SysBioChalmers/EnzymeConstrained_humanModels), a genome-scale metabolic model of Homo sapiens: 18 reactions and 13 genes.

reaction | equation | compartment | EC | gene rule | PMID
(No1) | O2 [cytosol] + tetrahydrobiopterin [cytosol] + tryptophan [cytosol] + 4.1275e-05 prot_P17752 [extracellular] → 4alpha-hydroxytetrahydrobiopterin [cytosol] + 5-hydroxy-L-tryptophan [cytosol] | several | - | TPH1 | -
(No1) | 5-hydroxy-L-tryptophan [cytosol] + H+ [cytosol] + 0.00041459 prot_P20711 [extracellular] → CO2 [cytosol] + serotonin [cytosol] | several | - | DDC | -
(arm) | H2O + O2 + serotonin → pmet_HMR_4558 | cytosol | - | MAOB or MAOA | -
(No1) | 1.4934e-05 prot_P27338 [extracellular] + pmet_HMR_4558 [cytosol] → 5-hydroxyindoleacetaldehyde [cytosol] + H+ [cytosol] + H2O2 [cytosol] + NH3 [cytosol] | several | - | MAOB | -
(arm) | 5-hydroxyindoleacetaldehyde + H2O + NAD+ → pmet_HMR_4559 | cytosol | - | ALDH3A2 or ALDH2 or ALDH1B1 or ALDH9A1 or ALDH7A1 | -
(No1) | 7.9365e-05 prot_P51648 [extracellular] + pmet_HMR_4559 [cytosol] → 5-hydroxyindoleacetate [cytosol] + 2 H+ [cytosol] + NADH [cytosol] | several | - | ALDH3A2 | -
(No2) | 7.9365e-05 prot_P05091 [extracellular] + pmet_HMR_4559 [cytosol] → 5-hydroxyindoleacetate [cytosol] + 2 H+ [cytosol] + NADH [cytosol] | several | - | ALDH2 | -
(No3) | 7.9365e-05 prot_P30837 [extracellular] + pmet_HMR_4559 [cytosol] → 5-hydroxyindoleacetate [cytosol] + 2 H+ [cytosol] + NADH [cytosol] | several | - | ALDH1B1 | -
(No4) | 7.9365e-05 prot_P49189 [extracellular] + pmet_HMR_4559 [cytosol] → 5-hydroxyindoleacetate [cytosol] + 2 H+ [cytosol] + NADH [cytosol] | several | - | ALDH9A1 | -
(No5) | 7.9365e-05 prot_P49419 [extracellular] + pmet_HMR_4559 [cytosol] → 5-hydroxyindoleacetate [cytosol] + 2 H+ [cytosol] + NADH [cytosol] | several | - | ALDH7A1 | -
(No1) | 5-hydroxyindoleacetaldehyde [cytosol] + H+ [cytosol] + NADPH [cytosol] + 5.7774e-08 prot_P11766 [extracellular] → 5-hydroxytryptophol [cytosol] + NADP+ [cytosol] | several | - | ADH5 | -
(arm) | 5-hydroxytryptophol + SAM → pmet_HMR_4563 | cytosol | - | COMT or LRRC51 | -
(No1) | 0.00028058 prot_P21964 [extracellular] + pmet_HMR_4563 [cytosol] → 5-methoxytryptophol [cytosol] + H+ [cytosol] + SAH [cytosol] | several | - | COMT | -
(No2) | 0.00028058 prot_Q8WZ04 [extracellular] + pmet_HMR_4563 [cytosol] → 5-methoxytryptophol [cytosol] + H+ [cytosol] + SAH [cytosol] | several | - | LRRC51 | -
(reversible) (No1) | 5-hydroxytryptophol [cytosol] + NADP+ [cytosol] + 9.812e-07 prot_P11766 [extracellular] → 5-hydroxyindoleacetaldehyde [cytosol] + H+ [cytosol] + NADPH [cytosol] | several | - | ADH5 | -
(No2) | 1.4934e-05 prot_P21397 [extracellular] + pmet_HMR_4558 [cytosol] → 5-hydroxyindoleacetaldehyde [cytosol] + H+ [cytosol] + H2O2 [cytosol] + NH3 [cytosol] | several | - | MAOA | -
(No1) | 6-hydroxymelatonin [cytosol] + H+ [cytosol] + 2.2694e-06 prot_Q16678 [extracellular] → hydroxide [cytosol] + melatonin [cytosol] | several | - | CYP1B1 | -
(reversible) (No1) | hydroxide [cytosol] + melatonin [cytosol] + 2.2694e-06 prot_Q16678 [extracellular] → 6-hydroxymelatonin [cytosol] + H+ [cytosol] | several | - | CYP1B1 | -

Genes: TPH1, DDC, CYP1B1, MAOB, MAOA, ALDH3A2, ALDH2, ALDH1B1, ALDH9A1, ALDH7A1, ADH5, COMT, LRRC51

Subsystem: Serotonin and melatonin biosynthesis